525381.4 (emmamglass/PATHGENN): Glyoxylate and dicarboxylate metabolism
Organism: Streptococcus pneumoniae TCH8431/19A
4 reactions and 6 genes.
The model file names no subsystems; reactions are grouped by the subsystem or pathway that their identifiers have in BiGG, VMH, KEGG or MetaCyc, so a group may be only a fragment of its pathway.
Identifiers like spn:SP_0317 are KEGG genes, often of other species, which seem to stand in for this genome's matching genes.

reaction | equation | compartment | EC | gene rule | PMID
rxn18964_c: 2-Keto-4-Hydroxyglutaric Aldolase | 4-Hydroxy-2-oxoglutarate ⇌ Glyoxalate + Pyruvate | cytosol | 4.1.3.16, 4.1.3.42 | spn:SP_0317 | -
rxn35247_c: Phosphoglycolate Phosphatase, Glyoxysomal | 2-Phosphoglycolate + H2O → Glycolate + Phosphate | cytosol | 3.1.3.18 | jab:VN23_03155 or tes:BW730_12715 or snt:SPT_0138 | -
rxn32194_c: Formyltetrahydrofolate Hydrolase | H2O + 10-Formyltetrahydrofolate ⇌ Formate + H+ + Tetrahydrofolate | cytosol | 3.5.1.10 | hdl:HALDL1_14705 | -
rxn19763_c: Aminomethyltransferase | NAD + Glycine + Tetrahydrofolate ⇌ NADH + CO2 + NH3 + 5-10-Methylenetetrahydrofolate | cytosol | 1.4.4.2, 1.8.1.4, 2.1.2.10 | spd:SPD_1025 | -

Genes: spn:SP_0317, jab:VN23_03155, tes:BW730_12715, snt:SPT_0138, spd:SPD_1025, hdl:HALDL1_14705